SRR9274800.asm1 (Gibbons-Lab/2021_microbiome_course_data): Polyprenyl Metabolism
Organism: an organism or community that the file does not name
8 reactions and 3 genes.
The model file names no subsystems; reactions are grouped by the subsystem or pathway that their identifiers have in BiGG, VMH, KEGG or MetaCyc, so a group may be only a fragment of its pathway.

1. HMEDS
   2-C-methyl-D-erythritol 2,4-cyclodiphosphate + 2 Reduced ferredoxin => 2 Oxidized ferredoxin + H2O + Hmbpp c  (cytosol)
   Genes: k141_44_54

2. HMEDR
   2 H+ + Hmbpp c + NADH => H2O + Isopentenyl diphosphate + NAD+  (cytosol)
   Genes: k141_34_88

3. DCPDPS
   Farnesyl diphosphate + 7 Isopentenyl diphosphate => (E,E,E,E,E,E,E,Z,Z) Decaprenyl diphosphate + 7 Diphosphate  (cytosol)

4. UDPDPS2
   (E,E,E,E,E,E,E,Z,Z) Decaprenyl diphosphate + Isopentenyl diphosphate + H+ => Diphosphate + Undecaprenyl diphosphate  (cytosol)
   Genes: k141_44_57

5. Decaprenyl synthase, EC 2.5.1.91
   Farnesyl diphosphate + 7 Isopentenyl diphosphate => All trans Decaprenyl diphosphate + 7 Diphosphate  (cytosol)
   Genes: k141_44_57

6. Undecaprenyl-diphosphate synthase
   All trans Decaprenyl diphosphate + Isopentenyl diphosphate + H+ => Diphosphate + Undecaprenyl diphosphate  (cytosol)
   Genes: k141_44_57

7. IPDPUDCT
   Geranylgeranyl diphosphate + 7 Isopentenyl diphosphate + H+ => 7 Diphosphate + Undecaprenyl diphosphate  (cytosol)
   Genes: k141_44_57

8. 2C-methyl-D-erythritol 2,4 cyclodiphosphate dehydratase
   2-C-methyl-D-erythritol 2,4-cyclodiphosphate + H+ => 1-hydroxy-2-methyl-2-(E)-butenyl 4-diphosphate + H2O  (cytosol)
   Genes: k141_44_54

Genes: k141_44_57, k141_34_88, k141_44_54